Butanoate metabolism in Escherichia coli PA13
Subsystem of AGORA2 Escherichia coli PA13, a genome-scale metabolic model of Escherichia coli PA13, version 2.01. It holds 8 reactions and 7 genes.

1. (S)-3-Hydroxybutanoyl-coa[c] 3-epimerase, EC 5.1.2.3
   (S)-3-hydroxybutanoyl-CoA(4-) <-> (R)-3-hydroxybutanoyl-CoA(4-)  (cytosol)
   Genes: BC07_RS03530 or BC07_RS10935

2. Acetyl-CoA:acetoacetyl-CoA transferase, reversible, EC 2.8.3.8
   Acetoacetyl-CoA + Acetate <-> Acetoacetate + Acetyl-CoA  (cytosol)
   Genes: BC07_RS15110 and BC07_RS15110

3. Acetyl-CoA:butyrate-CoA transferase, reversible, EC 2.8.3.8
   Acetate + Butanoyl-CoA <-> Acetyl-CoA + Butyrate  (cytosol)
   Genes: BC07_RS15110 and BC07_RS15110

4. glutaryl-CoA dehydrogenase, EC 1.3.8.6
   Flavin adenine dinucleotide oxidized + glutaryl-CoA(5-) + proton -> crotonoyl-CoA(4-) + Carbon dioxide + Flavin adenine dinucleotide reduced  (cytosol)

5. acyl-CoA dehydrogenase (butanoyl-CoA), EC 1.3.8.1
   crotonoyl-CoA(4-) + proton + Nicotinamide adenine dinucleotide - reduced <-> Butanoyl-CoA + Nicotinamide adenine dinucleotide  (cytosol)
   Genes: BC07_RS22705

6. malate decarboxylating oxidoreductase (decarboxylating), EC 1.1.1.83
   D-Malate + Nicotinamide adenine dinucleotide -> Carbon dioxide + Nicotinamide adenine dinucleotide - reduced + Pyruvate  (cytosol)
   Genes: BC07_RS14570 and BC07_RS14570

7. succinate-semialdehyde dehydrogenase (NAD), reversible, EC 1.2.1.16, 1.2.1.24
   Water + Nicotinamide adenine dinucleotide + Succinic semialdehyde <-> 2 proton + Nicotinamide adenine dinucleotide - reduced + Succinate  (cytosol)
   Genes: BC07_RS15890

8. succinate-semialdehyde dehydrogenase (NADP), reversible, EC 1.2.1.16
   Water + Nicotinamide adenine dinucleotide phosphate + Succinic semialdehyde <-> 2 proton + Nicotinamide adenine dinucleotide phosphate - reduced + Succinate  (cytosol)
   Genes: BC07_RS09330